Lipopolysaccharide biosynthesis in Lachnospiraceae bacterium UBA2886
Subsystem of 1952006.0 (lanl/friendlyNets), a genome-scale metabolic model of Lachnospiraceae bacterium UBA2886. It holds 6 reactions and 8 genes.
The model file names no subsystems; reactions are grouped by the subsystem or pathway that their identifiers have in BiGG, VMH, KEGG or MetaCyc, so a group may be only a fragment of its pathway.

reaction | equation | compartment | EC | gene rule | PMID
rxn02331_c0: phosphoenolpyruvate:D-arabinose-5-phosphate C-(1-carboxyvinyl)transferase (phosphate-hydrolysing, 2-carboxy-2-oxoethyl-forming) | H2O + Phosphoenolpyruvate + D-Arabinose5-phosphate → 3-Deoxy-D-manno-octulosonate8-phosphate + Phosphate | cytosol | 2.5.1.55, 4.1.2.16 | MCX4268725.1 | -
rxn02404_c0: 3-Deoxy-D-manno-octulosonate-8-phosphate 8-phosphohydrolase | H2O + 3-Deoxy-D-manno-octulosonate8-phosphate → KDO + Phosphate | cytosol | 3.1.3.45 | MCX4268726.1 | -
rxn03917_c0: D-glycero-beta-D-manno-heptose-7-phosphate aldose-ketose-isomerase | Sedoheptulose7-phosphate ⇌ D-Glycero-D-manno-heptose7-phosphate | cytosol | 5.3.1.28 | MCX4267585.1 | -
rxn06729_c0: (R)-3-Hydroxytetradecanoly-[acyl-carrier-protein]:UDP-N-acetyl-glucosamine 3-O-(3-hydroxytetradecanoyl)transferase | UDP-N-acetylglucosamine + H+ + HMA → UDP-3-O-(beta-hydroxymyristoyl)-N-acetylglucosamine + ACP | cytosol | 2.3.1.129 | MCX4269510.1 or MCX4269687.1 or MCX4267971.1 | -
rxn16611_c0: D-glycero-alpha-D-manno-heptose 7-phosphate aldose-ketose-isomerase | Sedoheptulose7-phosphate ⇌ (5R)-5-[(1R)-1-hydroxy-2-(phosphonatooxy)ethyl]-alpha-D-lyxopyranose | cytosol | 5.3.1.28 | MCX4267585.1 | -
rxn16612_c0: ATP:D-glycero-alpha-D-manno-heptose 7-phosphate 1-phosphotransferase | ATP + (5R)-5-[(1R)-1-hydroxy-2-(phosphonatooxy)ethyl]-alpha-D-lyxopyranose → (5R)-5-[(1R)-1-hydroxy-2-(phosphonatooxy)ethyl]-1-O-phosphonato-alpha-D-lyxopyranose + ADP + H+ | cytosol | 2.7.1.168 | MCX4267586.1 or MCX4268068.1 | -

Genes: MCX4268725.1, MCX4268726.1, MCX4267585.1, MCX4269510.1, MCX4269687.1, MCX4267971.1, MCX4267586.1, MCX4268068.1